One subsystem of Path2Models BMID000000140608, a genome-scale metabolic model of Streptococcus pyogenes serotype M4 (strain MGAS10750): 5 reactions and 7 genes.
The model assigns no subsystems; reactions are grouped by the KEGG pathway of their KEGG reaction, so a group may be only a fragment of its pathway. Arrows are two-way because the pipeline did not curate directions.

1. (R)-3-Hydroxybutanoate:NAD+ oxidoreductase, EC 1.1.1.30
   (R)-3-hydroxybutanoate + NAD(+) ⇌ H(+) + NADH(2-) + acetoacetate  (intracellular)
   Genes: MGAS10750_Spy1456 or MetaCyc_GI3S_1523_MONOMER
   KEGG R01361

2. succinyl-CoA:acetoacetate CoA-transferase, EC 2.8.3.5
   acetoacetate + succinyl-CoA(5-) ⇌ acetoacetyl-CoA(4-) + succinate(2-)  (intracellular)
   Genes: MGAS10750_Spy0126
   KEGG R00410

3. Acetyl-CoA:acetyl-CoA C-acetyltransferase, EC 2.3.1.16, 2.3.1.9
   CoA + acetoacetyl-CoA(4-) ⇌ 2 acetyl-CoA(4-)  (intracellular)
   Genes: MGAS10750_Spy0124 or MGAS10750_Spy0452 or MGAS10750_Spy1453
   KEGG R00238

4. acetyl-CoA:acetoacetyl-CoA C-acetyltransferase (thioester-hydrolysing, carboxymethyl-forming), EC 2.3.3.10, 4.1.3.5
   H(+) + CoA + (3S)-3-hydroxy-3-methylglutaryl-CoA(5-) ⇌ acetoacetyl-CoA(4-) + H2O + acetyl-CoA(4-)  (intracellular)
   Genes: MGAS10750_Spy0779
   KEGG R01978

5. (S)-3-hydroxy-3-methylglutaryl-CoA acetoacetate-lyase (acetyl-CoA-forming), EC 4.1.3.4
   acetoacetate + acetyl-CoA(4-) ⇌ (3S)-3-hydroxy-3-methylglutaryl-CoA(5-)  (intracellular)
   KEGG R01360

Subsystem: Synthesis and degradation of ketone bodies